One subsystem of Marvinbryantia_formatexigens_I_52_DSM_14469 (opencobra/cobratoolbox), a genome-scale metabolic model of Marvinbryantia formatexigens: 4 reactions and 7 genes.

1. fumarase, EC 4.2.1.2
   H2O + Fumarate <-> (S)-malate(2-)  (cytosol)
   Genes: 478749.5.peg.1179 or 478749.5.peg.1180

2. isocitrate dehydrogenase (NADP)
   NADP+ + Isocitrate -> NADPH + 2-Oxoglutarate + CO2  (cytosol)
   Genes: 478749.5.peg.1150

3. Oxaloacetate synthase, reversible
   H+ + CoA + Citrate <-> H2O + Acetyl-CoA + Oxaloacetate  (cytosol)
   Genes: 478749.5.peg.140 or 478749.5.peg.1623 or 478749.5.peg.3238

4. phosphoenolpyruvate carboxykinase
   ATP + Oxaloacetate <-> CO2 + ADP + Phosphoenolpyruvate  (cytosol)
   Genes: 478749.5.peg.3209

Subsystem: Citric acid cycle